# Mismatch repair - Rhodospirillum rubrum F11
KEGG pathway rrf03430
Organism: Rhodospirillum rubrum F11 (Prokaryotes > Bacteria > Alphaproteobacteria > Rhodospirillum)
The steps and any description are KEGG's general ones. This genome's genes are matched to them by orthology.
Class: Genetic Information Processing > Replication and repair

[Genes]
  F11_18130: DNA mismatch repair protein MutS [K03555]
  mutL (F11_15100): DNA mismatch repair protein [K03572]
  F11_07925: ATP-dependent DNA helicase Rep [K03657; EC 5.6.2.4]
  F11_00805: exodeoxyribonuclease VII large subunit [K03601; EC 3.1.11.6]
  F11_13450: exodeoxyribonuclease VII small subunit [K03602; EC 3.1.11.6]
  F11_12375: single-stranded-DNA-specific exonuclease [K07462; EC 3.1.-.-]
  F11_08985: single-strand binding protein [K03111]
  F11_08165: DNA polymerase III subunit alpha [K02337; EC 2.7.7.7]
  F11_00010: DNA polymerase III subunit beta [K02338; EC 2.7.7.7]
  F11_17790: DNA polymerase III subunits gamma and tau [K02343; EC 2.7.7.7]
  holA (F11_18570): DNA polymerase III subunit delta [K02340; EC 2.7.7.7]
  F11_08770: DNA polymerase III subunit delta' [K02341; EC 2.7.7.7]
  F11_18480: DNA polymerase III, subunit epsilon [K02342; EC 2.7.7.7]
  F11_03245: DNA polymerase III subunit epsilon [K02342; EC 2.7.7.7]
  F11_11325: DNA polymerase III subunit chi [K02339; EC 2.7.7.7]
  F11_04840: DNA ligase (NAD+) [K01972; EC 6.5.1.2]
